One subsystem of EL (cumbof/muODE), a genome-scale metabolic model of an organism or community that the file does not name: 20 reactions and 7 genes.

- NADP + D-Glucose ⇌ H+ + NADPH + D-Glucono-1,4-lactone in the cytosol. D-Glucose:NADP+ 1-oxidoreductase (EC 1.1.1.119, 1.1.1.360), encoded by CP001726_1_202.
- NADP + beta-D-Glucose ⇌ H+ + NADPH + D-Glucono-1,4-lactone in the cytosol. D-Glucose:NADP+ 1-oxidoreductase (EC 1.1.1.119, 1.1.1.360), encoded by CP001726_1_202.
- NADP + ALPHA-D-GLUCOSE ⇌ H+ + NADPH + D-Glucono-1,4-lactone in the cytosol. D-Glucose:NADP+ 1-oxidoreductase (EC 1.1.1.119, 1.1.1.360), encoded by CP001726_1_202.
- 2-Phospho-D-glycerate ⇌ H2O + Phosphoenolpyruvate in the cytosol. 2-phospho-D-glycerate hydro-lyase (phosphoenolpyruvate-forming) (EC 4.2.1.11), encoded by CP001726_1_2790.
- H+ + ADP + Phosphoenolpyruvate → Pyruvate + ATP in the cytosol. ATP:pyruvate 2-O-phosphotransferase (EC 2.7.1.40), encoded by CP001726_1_1113.
- (2R)-2-hydroxy-4-oxopentanedioate ⇌ Pyruvate + Glyoxalate in the cytosol. D-4-Hydroxy-2-oxoglutarate glyoxylate-lyase (EC 4.1.1.112), encoded by CP001726_1_2538.
- H+ + Phosphoenolpyruvate + GDP → Pyruvate + GTP in the cytosol. GTP:pyruvate 2-O-phosphotransferase (EC 2.7.1.40), encoded by CP001726_1_1113.
- H+ + Phosphoenolpyruvate + CDP → Pyruvate + CTP in the cytosol. CTP:pyruvate 2-O-phosphotransferase (EC 2.7.1.40), encoded by CP001726_1_1113.
- H+ + UDP + Phosphoenolpyruvate → Pyruvate + UTP in the cytosol. UTP:pyruvate 2-O-phosphotransferase (EC 2.7.1.40), encoded by CP001726_1_1113.
- H+ + Phosphoenolpyruvate + IDP → Pyruvate + ITP in the cytosol. ITP:pyruvate 2-O-phosphotransferase (EC 2.7.1.40), encoded by CP001726_1_1113.
- H+ + Phosphoenolpyruvate + dADP → Pyruvate + dATP in the cytosol. dATP:pyruvate 2-O-phosphotransferase (EC 2.7.1.40), encoded by CP001726_1_1113.
- H+ + Phosphoenolpyruvate + dGDP → Pyruvate + dGTP in the cytosol. dGTP:pyruvate 2-O-phosphotransferase (EC 2.7.1.40), encoded by CP001726_1_1113.
- H+ + Phosphoenolpyruvate + NDP → Pyruvate + NTP in the cytosol. NTP:pyruvate O2-phosphotransferase (EC 2.7.1.40), encoded by CP001726_1_1113.
- H2O + NADP + Glyceraldehyde3-phosphate → 2 H+ + NADPH + 3-Phosphoglycerate in the cytosol. D-glyceraldehyde 3-phosphate:NADP+ oxidoreductase (EC 1.2.1.9), encoded by CP001726_1_1834.
- 2-Phospho-D-glycerate ⇌ 3-Phosphoglycerate in the cytosol. 2-Phospho-D-glycerate 2,3-phosphomutase (EC 5.4.2.12), encoded by CP001726_1_1773.
- NADP + beta-D-Glucose ⇌ H+ + NADPH + Gluconolactone in the cytosol. beta-D-Glucose:NADP+ 1-oxoreductase (EC 1.1.1.119, 1.1.1.360), encoded by CP001726_1_202.
- NADP + ALPHA-D-GLUCOSE ⇌ H+ + NADPH + Gluconolactone in the cytosol. D-glucose:NADP+ 1-oxidoreductase (EC 1.1.1.119, 1.1.1.360), encoded by CP001726_1_202.
- GLCN → H2O + 2-keto-3-deoxygluconate in the cytosol. D-gluconate hydro-lyase (2-dehydro-3-deoxy-D-gluconate-forming) (EC 4.2.1.140, 4.2.1.39), encoded by CP001726_1_1874.
- 3-Phospho-D-erythronate ⇌ H2O + Phosphoenol-4-deoxy-3-tetrulosonate in the cytosol. 3-Phospho-D-erythronate hydro-lyase (EC 4.2.1.11), encoded by CP001726_1_2790.
- NADP + D-Glucose → H+ + NADPH + Gluconolactone in the cytosol. D-glucose:NADP+ 1-oxidoreductase (EC 1.1.1.119, 1.1.1.360), encoded by CP001726_1_202.

Subsystem: Entner-Doudoroff pathway III (semi-phosphorylative)